A KEGG organism pathway
Organism: Granulosicoccus antarcticus (Prokaryotes > Bacteria > other Gammaproteobacteria > Granulosicoccus) (part 5 of 10)
Genes are placed on KEGG's reference pathway by orthology. The organism may not use every step.

Reaction sequence 62
Step 2: Phenylacetyl-CoA <=> 2-(1,2-Epoxy-1,2-dihydrophenyl)acetyl-CoA. Phenylacetyl-CoA + Oxygen + NADPH + H+ <=> 2-(1,2-Epoxy-1,2-dihydrophenyl)acetyl-CoA + H2O + NADP+ (R09838, EC 1.14.13.149). Catalysed by ring-1,2-phenylacetyl-CoA epoxidase subunit PaaA: paaA (IMCC3135_33965); ring-1,2-phenylacetyl-CoA epoxidase subunit PaaB: paaB (IMCC3135_33960); ring-1,2-phenylacetyl-CoA epoxidase subunit PaaC: paaC (IMCC3135_33955); ring-1,2-phenylacetyl-CoA epoxidase subunit PaaD: paaD (IMCC3135_33950); ring-1,2-phenylacetyl-CoA epoxidase subunit PaaE: paaE (IMCC3135_33945).
Step 3: 2-(1,2-Epoxy-1,2-dihydrophenyl)acetyl-CoA <=> 2-Oxepin-2(3H)-ylideneacetyl-CoA (R09837, EC 5.3.3.18). Catalysed by 2-(1,2-epoxy-1,2-dihydrophenyl)acetyl-CoA isomerase: paaF (IMCC3135_15285), paaG_1 (IMCC3135_27650), paaG_2 (IMCC3135_33985).
Step 4: 2-Oxepin-2(3H)-ylideneacetyl-CoA <=> 3-Oxo-5,6-dehydrosuberyl-CoA semialdehyde. 2-Oxepin-2(3H)-ylideneacetyl-CoA + H2O <=> 3-Oxo-5,6-dehydrosuberyl-CoA semialdehyde (R09836, EC 3.3.2.12). Catalysed by oxepin-CoA hydrolase / 3-oxo-5,6-dehydrosuberyl-CoA semialdehyde dehydrogenase: paaZ_2 (IMCC3135_33935).
Step 5: 3-Oxo-5,6-dehydrosuberyl-CoA semialdehyde <=> 3-Oxo-5,6-dehydrosuberyl-CoA. 3-Oxo-5,6-dehydrosuberyl-CoA semialdehyde + NADP+ + H2O <=> 3-Oxo-5,6-dehydrosuberyl-CoA + NADPH + H+ (R09820, EC 1.2.1.91). Catalysed by oxepin-CoA hydrolase / 3-oxo-5,6-dehydrosuberyl-CoA semialdehyde dehydrogenase: paaZ_2.
Step 6: 3-Oxo-5,6-dehydrosuberyl-CoA <=> 5-Carboxy-2-pentenoyl-CoA. 3-Oxo-5,6-dehydrosuberyl-CoA + CoA <=> 5-Carboxy-2-pentenoyl-CoA + Acetyl-CoA (R09839, EC 2.3.1.223). Catalysed by 2-(1,2-epoxy-1,2-dihydrophenyl)acetyl-CoA isomerase: paaF, paaG_1, paaG_2.
Step 7: 5-Carboxy-2-pentenoyl-CoA <=> (3S)-3-Hydroxyadipyl-CoA. 5-Carboxy-2-pentenoyl-CoA + H2O <=> (3S)-3-Hydroxyadipyl-CoA (R06942, EC 4.2.1.17). Catalysed by 3-hydroxyacyl-CoA dehydrogenase / enoyl-CoA hydratase / 3-hydroxybutyryl-CoA epimerase: fadJ_1, fadJ_2; 3-hydroxyacyl-CoA dehydrogenase / enoyl-CoA hydratase / 3-hydroxybutyryl-CoA epimerase / enoyl-CoA isomerase: fadB_2.
Step 8: (3S)-3-Hydroxyadipyl-CoA <=> 3-Oxoadipyl-CoA. (3S)-3-Hydroxyadipyl-CoA + NAD+ <=> 3-Oxoadipyl-CoA + NADH + H+ (R06941, EC 1.1.1.157, 1.1.1.35). Catalysed by 3-hydroxybutyryl-CoA dehydrogenase: paaH (IMCC3135_16835), mmgB (IMCC3135_18260); 3-hydroxyacyl-CoA dehydrogenase / enoyl-CoA hydratase / 3-hydroxybutyryl-CoA epimerase: fadJ_1, fadJ_2; 3-hydroxyacyl-CoA dehydrogenase / enoyl-CoA hydratase / 3-hydroxybutyryl-CoA epimerase / enoyl-CoA isomerase: fadB_2.
Step 9: 3-Oxoadipyl-CoA <=> Succinyl-CoA. Succinyl-CoA + Acetyl-CoA <=> CoA + 3-Oxoadipyl-CoA (R00829, EC 2.3.1.16). Catalysed by acetyl-CoA acyltransferase: fadA_1, fadA_3.

Reaction sequence 63 (genes listed for only part of it)
Step 1: L-Lysine <=> 5-Aminopentanamide. L-Lysine + Oxygen <=> 5-Aminopentanamide + CO2 + H2O (R00449, EC 1.13.12.2). Catalysed by lysine 2-monooxygenase: iaaM (IMCC3135_25895).
Step 2: 5-Aminopentanamide <=> 5-Aminopentanoate. 5-Aminopentanamide + H2O <=> 5-Aminopentanoate + Ammonia (R02273, EC 3.5.1.30). Catalysed by 5-aminopentanamidase: ramA (IMCC3135_25890).
Step 3: 5-Aminopentanoate <=> 5-Oxopentanoate. Reaction R02274. No gene is listed for this step.
Step 4: 5-Oxopentanoate <=> Glutarate. 5-Oxopentanoate + NAD+ + H2O <=> Glutarate + NADH + H+ (R02401, EC 1.2.1.20). Catalysed by succinate-semialdehyde dehydrogenase / glutarate-semialdehyde dehydrogenase: davD_1 (IMCC3135_00660), gabD1 (IMCC3135_01170), sad (IMCC3135_14520), araE (IMCC3135_15685), gabD_2 (IMCC3135_17140), davD_2 (IMCC3135_28785).
Step 5: Glutarate + 2-Oxoglutarate <=> (S)-2-Hydroxyglutarate + Succinate. Reaction R12216. No gene is listed for this step.
Step 6: (S)-2-Hydroxyglutarate <=> 2-Oxoglutarate. Reaction R12217. No gene is listed for this step.
Step 7: From the product of step 4: Glutarate <=> Glutaryl-CoA. Glutarate + Succinyl-CoA <=> Glutaryl-CoA + Succinate (R13035, EC 2.8.3.-). Catalysed by glutaryl-CoA transferase: uctC_1 (IMCC3135_23885).
Step 8: Glutaryl-CoA <=> Crotonoyl-CoA. Glutaryl-CoA + Electron-transferring flavoprotein <=> Crotonoyl-CoA + Reduced electron-transferring flavoprotein + CO2 (R02488, EC 1.3.8.6). Catalysed by glutaryl-CoA dehydrogenase: mmgC_2 (IMCC3135_19655).
Step 9: Crotonoyl-CoA <=> (S)-3-Hydroxybutanoyl-CoA. Reaction R03026 (crt_1, crt_5, fadJ_1, fadJ_2, fadB_2), as in step 26 of reaction sequence 2.
Step 10: (S)-3-Hydroxybutanoyl-CoA <=> Acetoacetyl-CoA. Reaction R01975 (fadJ_1, fadJ_2, fadB_2, fadN, fadB_1, fadB_3), as in step 27 of reaction sequence 2.
Step 11: Acetoacetyl-CoA <=> Acetyl-CoA. Reaction R00238 (yhfS, phbA, fadA_1, thlA, fadA_2, bktB, IMCC3135_26600, fadI, fadA_3), as in step 28 of reaction sequence 2.

Reaction sequence 64 (genes listed for only part of it)
Step 1: Chorismate <=> 4-Hydroxybenzoate. Reaction R01302. No gene is listed for this step.
Step 2: 4-Hydroxybenzoate + all-trans-Polyprenyl diphosphate <=> 4-Hydroxy-3-polyprenylbenzoate. all-trans-Polyprenyl diphosphate + 4-Hydroxybenzoate <=> 4-Hydroxy-3-polyprenylbenzoate + Diphosphate (R05000, EC 2.5.1.39). Catalysed by 4-hydroxybenzoate polyprenyltransferase: ubiA (IMCC3135_32580).
Step 3: 4-Hydroxy-3-polyprenylbenzoate <=> 2-Polyprenylphenol. 2-Polyprenylphenol + CO2 <=> 4-Hydroxy-3-polyprenylbenzoate (R04985, EC 4.1.1.98). Catalysed by 4-hydroxy-3-polyprenylbenzoate decarboxylase: ubiD (IMCC3135_00030); flavin prenyltransferase: ubiX (IMCC3135_11600).
Step 4: 2-Polyprenylphenol <=> 2-Polyprenyl-6-hydroxyphenol. Reaction R08768. No gene is listed for this step.
Step 5: 2-Polyprenyl-6-hydroxyphenol <=> 2-Polyprenyl-6-methoxyphenol. 2-Polyprenyl-6-hydroxyphenol + S-Adenosyl-L-methionine <=> 2-Polyprenyl-6-methoxyphenol + S-Adenosyl-L-homocysteine (R08769, EC 2.1.1.222). Catalysed by 2-polyprenyl-6-hydroxyphenyl methylase / 3-demethylubiquinone-9 3-methyltransferase: ubiG_2 (IMCC3135_25850).
Step 6: 2-Polyprenyl-6-methoxyphenol <=> 2-Methoxy-6-all-trans-polyprenyl-1,4-benzoquinol. 2-Polyprenyl-6-methoxyphenol + Oxygen <=> 2-Methoxy-6-all-trans-polyprenyl-1,4-benzoquinol + H2O (R12658, EC 1.14.13.-). Catalysed by 2-octaprenyl-6-methoxyphenol hydroxylase: ubiH (IMCC3135_29625).
Step 7: 2-Methoxy-6-all-trans-polyprenyl-1,4-benzoquinol <=> 5-Methoxy-2-methyl-3-(all-trans-polyprenyl)benzene-1,4-diol. S-Adenosyl-L-methionine + 2-Methoxy-6-all-trans-polyprenyl-1,4-benzoquinol <=> S-Adenosyl-L-homocysteine + 5-Methoxy-2-methyl-3-(all-trans-polyprenyl)benzene-1,4-diol (R09737, EC 2.1.1.201). Catalysed by demethylmenaquinone methyltransferase / 2-methoxy-6-polyprenyl-1,4-benzoquinol methylase: ubiE_1 (IMCC3135_00105).
Step 8: 5-Methoxy-2-methyl-3-(all-trans-polyprenyl)benzene-1,4-diol <=> 3-Demethylubiquinol. 5-Methoxy-2-methyl-3-(all-trans-polyprenyl)benzene-1,4-diol + Reduced acceptor + Oxygen <=> 3-Demethylubiquinol + Acceptor + H2O (R12067, EC 1.14.99.60). Catalysed by 3-demethoxyubiquinol 3-hydroxylase: ubiI (IMCC3135_11620).
Step 9: 3-Demethylubiquinol <=> Ubiquinol. S-Adenosyl-L-methionine + 3-Demethylubiquinol <=> S-Adenosyl-L-homocysteine + Ubiquinol (R12657, EC 2.1.1.64). Catalysed by 2-polyprenyl-6-hydroxyphenyl methylase / 3-demethylubiquinone-9 3-methyltransferase: ubiG_2.

Reaction sequence 65
Step 1: L-Glutamine <=> Carbamoyl phosphate. 2 ATP + L-Glutamine + HCO3- + H2O <=> 2 ADP + Orthophosphate + L-Glutamate + Carbamoyl phosphate (R00575, EC 6.3.5.5). Catalysed by carbamoyl-phosphate synthase large subunit: carB (IMCC3135_11480); carbamoyl-phosphate synthase small subunit: carA_1 (IMCC3135_11475).
Step 2: Carbamoyl phosphate <=> N-Carbamoyl-L-aspartate. Carbamoyl phosphate + L-Aspartate <=> Orthophosphate + N-Carbamoyl-L-aspartate (R01397, EC 2.1.3.2). Catalysed by aspartate carbamoyltransferase catalytic subunit: pyrB (IMCC3135_06065).
Step 3: N-Carbamoyl-L-aspartate <=> (S)-Dihydroorotate. (S)-Dihydroorotate + H2O <=> N-Carbamoyl-L-aspartate (R01993, EC 3.5.2.3). Catalysed by dihydroorotase: pyrC_1 (IMCC3135_06060), pyrC_2 (IMCC3135_12150).
Step 4: (S)-Dihydroorotate <=> Orotate. (S)-Dihydroorotate + Quinone <=> Orotate + Hydroquinone (R01868, EC 1.3.5.2). Catalysed by dihydroorotate dehydrogenase: pyrD (IMCC3135_04740).
Step 5: Orotate + 5-Phospho-alpha-D-ribose 1-diphosphate <=> Orotidine 5'-phosphate. Orotidine 5'-phosphate + Diphosphate <=> Orotate + 5-Phospho-alpha-D-ribose 1-diphosphate (R01870, EC 2.4.2.10). Catalysed by orotate phosphoribosyltransferase: pyrE_1 (IMCC3135_12155).
Step 6: Orotidine 5'-phosphate <=> UMP. Orotidine 5'-phosphate <=> UMP + CO2 (R00965, EC 4.1.1.23). Catalysed by orotidine-5'-phosphate decarboxylase: pyrF (IMCC3135_25690).

Reaction sequence 66 (genes listed for only part of it)
Step 1: L-Leucine <=> 4-Methyl-2-oxopentanoate. L-Leucine + 2-Oxoglutarate <=> 4-Methyl-2-oxopentanoate + L-Glutamate (R01090, EC 2.6.1.42). Catalysed by branched-chain amino acid aminotransferase: ilvE_1, ilvE_2, ilvK, ilvE_3.
Step 2: 4-Methyl-2-oxopentanoate + Enzyme N6-(lipoyl)lysine => [Dihydrolipoyllysine-residue (2-methylpropanoyl)transferase] S-(3-methylbutanoyl)dihydrolipoyllysine. Reaction R07601 then R07602. No gene is listed for this step.
Step 3: [Dihydrolipoyllysine-residue (2-methylpropanoyl)transferase] S-(3-methylbutanoyl)dihydrolipoyllysine <=> 3-Methylbutanoyl-CoA + Enzyme N6-(dihydrolipoyl)lysine. Reaction R04097. No gene is listed for this step.
Step 4: Enzyme N6-(dihydrolipoyl)lysine <=> Enzyme N6-(lipoyl)lysine. Reaction R07618 (lpdA_1, lpdA_2, lpd), as in step 6 of reaction sequence 4.
Step 5: From the product of step 3: 3-Methylbutanoyl-CoA <=> 3-Methylcrotonyl-CoA. 3-Methylbutanoyl-CoA + FAD <=> 3-Methylcrotonyl-CoA + FADH2 (R04095, EC 1.3.8.4, 1.3.8.7). Catalysed by acyl-CoA dehydrogenase: acdA_2, bbsG; isovaleryl-CoA dehydrogenase: acdA_1 (IMCC3135_11190), mmgC_3 (IMCC3135_21990).
Step 6: 3-Methylcrotonyl-CoA <=> 3-Methylglutaconyl-CoA. ATP + 3-Methylcrotonyl-CoA + HCO3- <=> ADP + Orthophosphate + 3-Methylglutaconyl-CoA (R04138, EC 6.4.1.4). Catalysed by 3-methylcrotonyl-CoA carboxylase alpha subunit: accA1_1 (IMCC3135_11200), accA1_3 (IMCC3135_21980); 3-methylcrotonyl-CoA carboxylase beta subunit: IMCC3135_11195.
Step 7: 3-Methylglutaconyl-CoA <=> (S)-3-Hydroxy-3-methylglutaryl-CoA. (S)-3-Hydroxy-3-methylglutaryl-CoA <=> 3-Methylglutaconyl-CoA + H2O (R02085, EC 4.2.1.18). Catalysed by methylglutaconyl-CoA hydratase: echA8_4 (IMCC3135_26610).
Step 8: (S)-3-Hydroxy-3-methylglutaryl-CoA <=> Acetoacetate. (S)-3-Hydroxy-3-methylglutaryl-CoA <=> Acetyl-CoA + Acetoacetate (R01360, EC 4.1.3.4). Catalysed by hydroxymethylglutaryl-CoA lyase: yngG (IMCC3135_14190), liuE (IMCC3135_26990).

Reaction sequence 67 (genes listed for only part of it)
Step 1: GTP <=> Formamidopyrimidine nucleoside triphosphate. Reaction R00428 (folE), as in step 1 of reaction sequence 3.
Step 2: Formamidopyrimidine nucleoside triphosphate <=> 2,5-Diaminopyrimidine nucleoside triphosphate. Reaction R05046 (folE), as in step 2 of reaction sequence 3.
Step 3: 2,5-Diaminopyrimidine nucleoside triphosphate <=> 2,5-Diamino-6-(5'-triphosphoryl-3',4'-trihydroxy-2'-oxopentyl)-amino-4-oxopyrimidine. Reaction R05048 (folE), as in step 3 of reaction sequence 3.
Step 4: 2,5-Diamino-6-(5'-triphosphoryl-3',4'-trihydroxy-2'-oxopentyl)-amino-4-oxopyrimidine <=> 7,8-Dihydroneopterin 3'-triphosphate. Reaction R04639 (folE), as in step 4 of reaction sequence 3.
Step 5: 7,8-Dihydroneopterin 3'-triphosphate <=> 6-Carboxy-5,6,7,8-tetrahydropterin. Reaction R09959. No gene is listed for this step.
Step 6: 6-Carboxy-5,6,7,8-tetrahydropterin <=> 7-Carboxy-7-carbaguanine. Reaction R10002. No gene is listed for this step.
Step 7: 7-Carboxy-7-carbaguanine <=> 7-Cyano-7-carbaguanine. 2 ATP + Ammonia + 7-Carboxy-7-carbaguanine <=> 2 AMP + 2 Diphosphate + 7-Cyano-7-carbaguanine (R09978, EC 6.3.4.20). Catalysed by 7-cyano-7-deazaguanine synthase: queC (IMCC3135_21420).
Step 8: 7-Cyano-7-carbaguanine <=> 7-Aminomethyl-7-carbaguanine. 7-Aminomethyl-7-carbaguanine + 2 NADP+ <=> 7-Cyano-7-carbaguanine + 2 NADPH + 2 H+ (R07605, EC 1.7.1.13). Catalysed by 7-cyano-7-deazaguanine reductase: queF (IMCC3135_21425).

Reaction sequence 68
Step 1: L-Tyrosine <=> 3-(4-Hydroxyphenyl)pyruvate. L-Tyrosine + 2-Oxoglutarate <=> 3-(4-Hydroxyphenyl)pyruvate + L-Glutamate (R00734, EC 2.6.1.1, 2.6.1.9). Catalysed by aspartate aminotransferase: IMCC3135_05675; aspartate aminotransferase: tyrB_1 (IMCC3135_09695), tyrB_2 (IMCC3135_21520); histidinol-phosphate aminotransferase: hisC_1, hisC_2.
Step 2: 3-(4-Hydroxyphenyl)pyruvate <=> Homogentisate. 3-(4-Hydroxyphenyl)pyruvate + Oxygen <=> Homogentisate + CO2 (R02521, EC 1.13.11.27). Catalysed by 4-hydroxyphenylpyruvate dioxygenase: hpd (IMCC3135_01605).
Step 3: Homogentisate <=> 4-Maleylacetoacetate. Homogentisate + Oxygen <=> 4-Maleylacetoacetate (R02519, EC 1.13.11.5). Catalysed by homogentisate 1,2-dioxygenase: hmgA (IMCC3135_20580).
Step 4: 4-Maleylacetoacetate <=> 4-Fumarylacetoacetate (R03181, EC 5.2.1.2). Catalysed by maleylacetoacetate isomerase: nagL_1 (IMCC3135_20605).
Step 5: 4-Fumarylacetoacetate <=> Acetoacetate + Fumarate. Acetoacetate + Fumarate <=> 4-Fumarylacetoacetate + H2O (R01364, EC 3.7.1.2). Catalysed by fumarylacetoacetase: IMCC3135_20585.

Reaction sequence 69 (genes listed for only part of it)
Step 1: L-Aspartate <=> Iminoaspartate. L-Aspartate + NAD+ <=> Iminoaspartate + NADH + H+ (R07410, EC 1.4.1.21). Catalysed by aspartate dehydrogenase: nadX (IMCC3135_20465). Alternatively: L-Aspartate + NADP+ <=> Iminoaspartate + NADPH + H+ (R07407, EC 1.4.1.21). Catalysed by aspartate dehydrogenase: nadX.
Step 2: Iminoaspartate <=> Quinolinate. Reaction R04292. No gene is listed for this step.
Step 3: Quinolinate <=> Nicotinate D-ribonucleotide. Reaction R03348. No gene is listed for this step.
Step 4: Nicotinate D-ribonucleotide <=> Deamino-NAD+. ATP + Nicotinate D-ribonucleotide <=> Diphosphate + Deamino-NAD+ (R03005, EC 2.7.7.18). Catalysed by nicotinate-nucleotide adenylyltransferase: nadD (IMCC3135_30400).
Step 5: Deamino-NAD+ <=> NAD+. ATP + Deamino-NAD+ + Ammonia <=> AMP + Diphosphate + NAD+ (R00189, EC 6.3.1.5). Catalysed by NAD+ synthase: nadE_1 (IMCC3135_23660). Alternatively: ATP + Deamino-NAD+ + L-Glutamine + H2O <=> AMP + Diphosphate + NAD+ + L-Glutamate (R00257, EC 6.3.5.1). Catalysed by NAD+ synthase (glutamine-hydrolysing): nadE_2 (IMCC3135_29890).

Reaction sequence 70 (genes listed for only part of it)
Step 1: D-Erythrose 4-phosphate <=> 4-Phospho-D-erythronate. Reaction R01825. No gene is listed for this step.
Step 2: 4-Phospho-D-erythronate <=> 2-Oxo-3-hydroxy-4-phosphobutanoate. Reaction R04210. No gene is listed for this step.
Step 3: 2-Oxo-3-hydroxy-4-phosphobutanoate <=> O-Phospho-4-hydroxy-L-threonine. O-Phospho-4-hydroxy-L-threonine + 2-Oxoglutarate <=> 2-Oxo-3-hydroxy-4-phosphobutanoate + L-Glutamate (R05085, EC 2.6.1.52). Catalysed by phosphoserine aminotransferase: serC (IMCC3135_25840).
Step 4: O-Phospho-4-hydroxy-L-threonine <=> 2-Amino-3-oxo-4-phosphonooxybutyrate. O-Phospho-4-hydroxy-L-threonine + NAD+ <=> 2-Amino-3-oxo-4-phosphonooxybutyrate + NADH + H+ (R05681, EC 1.1.1.262). Catalysed by 4-hydroxythreonine-4-phosphate dehydrogenase: pdxA1 (IMCC3135_10525).
Step 5: 2-Amino-3-oxo-4-phosphonooxybutyrate <=> 3-Amino-2-oxopropyl phosphate. 2-Amino-3-oxo-4-phosphonooxybutyrate <=> 3-Amino-2-oxopropyl phosphate + CO2 (R07406, EC 1.1.1.262). Catalysed by 4-hydroxythreonine-4-phosphate dehydrogenase: pdxA1.
Step 6: 3-Amino-2-oxopropyl phosphate <=> Pyridoxine phosphate. 3-Amino-2-oxopropyl phosphate + 1-Deoxy-D-xylulose 5-phosphate <=> Pyridoxine phosphate + Orthophosphate + 2 H2O (R05838, EC 2.6.99.2). Catalysed by pyridoxine 5-phosphate synthase: pdxJ_1 (IMCC3135_05400), pdxJ_2 (IMCC3135_11415).
Step 7: Pyridoxine phosphate <=> Pyridoxal phosphate. Pyridoxine phosphate + Oxygen <=> Hydrogen peroxide + Pyridoxal phosphate (R00278, EC 1.4.3.5). Catalysed by pyridoxamine 5'-phosphate oxidase: pdxH (IMCC3135_10585).

Reaction sequence 71 (genes listed for only part of it)
Step 1: Betaine <=> N,N-Dimethylglycine. Reaction R13016. No gene is listed for this step.
Step 2: N,N-Dimethylglycine <=> Sarcosine. N,N-Dimethylglycine + Tetrahydrofolate + Electron-transferring flavoprotein <=> Sarcosine + 5,10-Methylenetetrahydrofolate + Reduced electron-transferring flavoprotein (R01565, EC 1.5.8.4). Catalysed by dimethylglycine dehydrogenase: abo_3 (IMCC3135_12455), abo_4 (IMCC3135_18055), abo_5 (IMCC3135_27130).
Step 3: Sarcosine <=> Glycine. Sarcosine + H2O + Oxygen <=> Glycine + Formaldehyde + Hydrogen peroxide (R00610, EC 1.5.3.1). Catalysed by sarcosine oxidase, subunit alpha: soxA_1 (IMCC3135_13115), soxA_3 (IMCC3135_27110); sarcosine oxidase, subunit beta: soxB_1 (IMCC3135_13105), soxB_2 (IMCC3135_27100); sarcosine oxidase, subunit delta: soxD_1 (IMCC3135_13110), soxD_2 (IMCC3135_27105); sarcosine oxidase, subunit gamma: IMCC3135_27115. Alternatively: Sarcosine + Tetrahydrofolate + Oxygen <=> Glycine + 5,10-Methylenetetrahydrofolate + Hydrogen peroxide (R12967, EC 1.5.3.24). Catalysed by sarcosine oxidase, subunit alpha: soxA_1, soxA_3; sarcosine oxidase, subunit beta: soxB_1, soxB_2; sarcosine oxidase, subunit delta: soxD_1, soxD_2; sarcosine oxidase, subunit gamma: IMCC3135_27115.
Step 4: Glycine <=> L-Serine. Reaction R00945 (glyA2_1, glyA2_2), as in step 1 of reaction sequence 30.
Step 5: L-Serine <=> Pyruvate. L-Serine <=> Pyruvate + Ammonia (R00220, EC 4.3.1.17, 4.3.1.19). Catalysed by L-serine dehydratase: sdaA (IMCC3135_05790), sdaB (IMCC3135_30670); threonine dehydratase: tdcB_1 (IMCC3135_09895), ilvA (IMCC3135_29660), psdht_2 (IMCC3135_31735), tdcB_2 (IMCC3135_32365).

Reaction sequence 72 (genes listed for only part of it)
Step 1: L-Tryptophan <=> L-Formylkynurenine. L-Tryptophan + Oxygen <=> L-Formylkynurenine (R00678, EC 1.13.11.11). Catalysed by tryptophan 2,3-dioxygenase: kynA (IMCC3135_26500).
Step 2: L-Formylkynurenine <=> L-Kynurenine. Reaction R01959. No gene is listed for this step.
Step 3: L-Kynurenine <=> 3-Hydroxy-L-kynurenine. Reaction R01960. No gene is listed for this step.
Step 4: 3-Hydroxy-L-kynurenine <=> 3-Hydroxyanthranilate. 3-Hydroxy-L-kynurenine + H2O <=> 3-Hydroxyanthranilate + L-Alanine (R02668, EC 3.7.1.3). Catalysed by kynureninase: kynU (IMCC3135_26495).
Step 5: 3-Hydroxyanthranilate <=> 2-Amino-3-carboxymuconate semialdehyde. Reaction R02665. No gene is listed for this step.
Step 6: 2-Amino-3-carboxymuconate semialdehyde <=> Quinolinate. Quinolinate + H2O <=> 2-Amino-3-carboxymuconate semialdehyde (R04293). Non-enzymatic.
Step 7: Quinolinate <=> Nicotinate D-ribonucleotide. Reaction R03348. No gene is listed for this step.
Step 8: Nicotinate D-ribonucleotide <=> Deamino-NAD+. Reaction R03005 (nadD), as in step 4 of reaction sequence 69.
Step 9: Deamino-NAD+ <=> NAD+. Reaction R00189 (nadE_1), as in step 5 of reaction sequence 69. Alternatively: Reaction R00257 (nadE_2), as in step 5 of reaction sequence 69.

Reaction sequence 73 (genes listed for only part of it)
Step 1: L-Valine <=> 3-Methyl-2-oxobutanoic acid. Reaction R01214 (ilvE_1, ilvE_2, ilvK, ilvE_3), as in step 5 of reaction sequence 6.
Step 2: 3-Methyl-2-oxobutanoic acid <=> 2-Dehydropantoate. 5,10-Methylenetetrahydrofolate + 3-Methyl-2-oxobutanoic acid + H2O <=> Tetrahydrofolate + 2-Dehydropantoate (R01226, EC 2.1.2.11). Catalysed by 3-methyl-2-oxobutanoate hydroxymethyltransferase: panB_1 (IMCC3135_05755), panB_2 (IMCC3135_09335), panB_3 (IMCC3135_19415).
Step 3: 2-Dehydropantoate <=> (R)-Pantoate. Reaction R02472. No gene is listed for this step.
Step 4: New starting compound: L-Aspartate <=> beta-Alanine. L-Aspartate <=> beta-Alanine + CO2 (R00489, EC 4.1.1.15). Catalysed by glutamate decarboxylase: gadA (IMCC3135_10900).
Step 5: (R)-Pantoate + beta-Alanine <=> Pantothenate. ATP + (R)-Pantoate + beta-Alanine <=> AMP + Diphosphate + Pantothenate (R02473, EC 6.3.2.1). Catalysed by pantoate--beta-alanine ligase: panC (IMCC3135_05760).

Reaction sequence 74 (genes listed for only part of it)
Step 1: D-Galacturonate <=> D-Tagaturonate (R01983, EC 5.3.1.12). Catalysed by glucuronate isomerase: uxaC.
Step 2: D-Tagaturonate <=> D-Altronate. D-Altronate + NAD+ <=> D-Tagaturonate + NADH + H+ (R02555, EC 1.1.1.58). Catalysed by tagaturonate reductase: uxaB (IMCC3135_09515).
Step 3: D-Altronate <=> 2-Dehydro-3-deoxy-D-gluconate. Reaction R01540. No gene is listed for this step.
Step 4: 2-Dehydro-3-deoxy-D-gluconate <=> 2-Dehydro-3-deoxy-6-phospho-D-gluconate. Reaction R01541 (kdgK_1), as in step 4 of reaction sequence 26.
Step 5: 2-Dehydro-3-deoxy-6-phospho-D-gluconate <=> Pyruvate + D-Glyceraldehyde 3-phosphate. Reaction R05605 (eda), as in step 5 of reaction sequence 26.

Reaction sequence 75 (genes listed for only part of it)
Step 1: Acetyl-CoA <=> Acetoacetyl-CoA. Reaction R00238 (yhfS, phbA, fadA_1, thlA, fadA_2, bktB, IMCC3135_26600, fadI, fadA_3), as in step 28 of reaction sequence 2.
Step 2: Acetoacetyl-CoA + Acetyl-CoA <=> (S)-3-Hydroxy-3-methylglutaryl-CoA. Reaction R01978. No gene is listed for this step.
Step 3: (S)-3-Hydroxy-3-methylglutaryl-CoA <=> Acetoacetate + Acetyl-CoA. Reaction R01360 (yngG, liuE), as in step 8 of reaction sequence 66.
Step 4: Acetoacetate <=> (R)-3-Hydroxybutanoate. (R)-3-Hydroxybutanoate + NAD+ <=> Acetoacetate + NADH + H+ (R01361, EC 1.1.1.30). Catalysed by 3-hydroxybutyrate dehydrogenase: bdhA_1 (IMCC3135_04590), bdhA_3 (IMCC3135_28105).
Step 5: From the product of step 3: Acetoacetate <=> Acetone. Acetoacetate <=> Acetone + CO2 (R01366, EC 4.1.1.4). Catalysed by acetoacetate decarboxylase: adc (IMCC3135_28100).

Reaction sequence 76
Step 1: Chorismate <=> Prephenate (R01715, EC 5.4.99.5). Catalysed by chorismate mutase / prephenate dehydratase: pheA (IMCC3135_25835).
Step 2: Prephenate <=> 3-(4-Hydroxyphenyl)pyruvate. Prephenate + NAD+ <=> 3-(4-Hydroxyphenyl)pyruvate + CO2 + NADH + H+ (R01728, EC 1.3.1.12). Catalysed by prephenate dehydrogenase: tyrA (IMCC3135_25830).
Step 3: 3-(4-Hydroxyphenyl)pyruvate <=> L-Tyrosine. Reaction R00734 (IMCC3135_05675, tyrB_1, tyrB_2, hisC_1, hisC_2), as in step 1 of reaction sequence 68.

Reaction sequence 77 (genes listed for only part of it)
Step 1: L-Glutamate <=> 4-Aminobutanoate. L-Glutamate <=> 4-Aminobutanoate + CO2 (R00261, EC 4.1.1.15). Catalysed by glutamate decarboxylase: gadA.
Step 2: 4-Aminobutanoate <=> Succinate semialdehyde. Reaction R01648 or R10178. No gene is listed for this step.
Step 3: Succinate semialdehyde <=> Succinate. Succinate semialdehyde + NAD+ + H2O <=> Succinate + NADH + H+ (R00713, EC 1.2.1.16). Catalysed by succinate-semialdehyde dehydrogenase / glutarate-semialdehyde dehydrogenase: davD_1, gabD1, sad, araE, gabD_2, davD_2. Alternatively: Succinate semialdehyde + NADP+ + H2O <=> Succinate + NADPH + H+ (R00714, EC 1.2.1.16, 1.2.1.79). Catalysed by succinate-semialdehyde dehydrogenase / glutarate-semialdehyde dehydrogenase: davD_1, gabD1, sad, araE, gabD_2, davD_2.

Reaction sequence 78 (genes listed for only part of it)
Step 1: Putrescine <=> gamma-L-Glutamylputrescine. Reaction R07414. No gene is listed for this step.
Step 2: gamma-L-Glutamylputrescine <=> gamma-Glutamyl-gamma-aminobutyraldehyde. gamma-L-Glutamylputrescine + H2O + Oxygen <=> gamma-Glutamyl-gamma-aminobutyraldehyde + Ammonia + Hydrogen peroxide (R07415, EC 1.4.3.-). Catalysed by gamma-glutamylputrescine oxidase: puuB_1 (IMCC3135_00670), puuB_3 (IMCC3135_06940), puuB_4 (IMCC3135_08895), puuB_11 (IMCC3135_30155).
Step 3: gamma-Glutamyl-gamma-aminobutyraldehyde <=> 4-(L-gamma-Glutamylamino)butanoate. gamma-Glutamyl-gamma-aminobutyraldehyde + NAD+ + H2O <=> 4-(L-gamma-Glutamylamino)butanoate + NADH + H+ (R07417, EC 1.2.1.99). Catalysed by 4-(gamma-glutamylamino)butanal dehydrogenase: puuC_1 (IMCC3135_02520), puuC_2 (IMCC3135_09185), puuC_3 (IMCC3135_30570). Alternatively: gamma-Glutamyl-gamma-aminobutyraldehyde + NADP+ + H2O <=> 4-(L-gamma-Glutamylamino)butanoate + NADPH + H+ (R07418, EC 1.2.1.99). Catalysed by 4-(gamma-glutamylamino)butanal dehydrogenase: puuC_1, puuC_2, puuC_3.
Step 4: 4-(L-gamma-Glutamylamino)butanoate <=> 4-Aminobutanoate. Reaction R07419. No gene is listed for this step.

Reaction sequence 79 (genes listed for only part of it)
Step 1: D-Ribulose 5-phosphate <=> D-Arabinose 5-phosphate. D-Arabinose 5-phosphate <=> D-Ribulose 5-phosphate (R01530, EC 5.3.1.13). Catalysed by arabinose-5-phosphate isomerase: kpsF (IMCC3135_07500), kdsD_2 (IMCC3135_29345).
Step 2: D-Arabinose 5-phosphate <=> 3-Deoxy-D-manno-octulosonate 8-phosphate. 3-Deoxy-D-manno-octulosonate 8-phosphate + Orthophosphate <=> Phosphoenolpyruvate + D-Arabinose 5-phosphate + H2O (R03254, EC 2.5.1.55). Catalysed by 2-dehydro-3-deoxyphosphooctonate aldolase (KDO 8-P synthase): kdsA (IMCC3135_23805).
Step 3: 3-Deoxy-D-manno-octulosonate 8-phosphate <=> 3-Deoxy-D-manno-octulosonate. Reaction R03350. No gene is listed for this step.
Step 4: 3-Deoxy-D-manno-octulosonate <=> CMP-3-deoxy-D-manno-octulosonate. CTP + 3-Deoxy-D-manno-octulosonate <=> Diphosphate + CMP-3-deoxy-D-manno-octulosonate (R03351, EC 2.7.7.38). Catalysed by 3-deoxy-manno-octulosonate cytidylyltransferase (CMP-KDO synthetase): kdsB (IMCC3135_24710).

Reaction sequence 80 (genes listed for only part of it)
Step 1: L-Histidine <=> Urocanate. L-Histidine <=> Urocanate + Ammonia (R01168, EC 4.3.1.3). Catalysed by histidine ammonia-lyase: hutH_1 (IMCC3135_17495), hutH_2 (IMCC3135_21205), hutH_3 (IMCC3135_30020).
Step 2: Urocanate <=> 4-Imidazolone-5-propanoate. 4-Imidazolone-5-propanoate <=> Urocanate + H2O (R02914, EC 4.2.1.49). Catalysed by urocanate hydratase: hutU (IMCC3135_21210).
Step 3: 4-Imidazolone-5-propanoate <=> N-Formimino-L-glutamate. 4-Imidazolone-5-propanoate + H2O <=> N-Formimino-L-glutamate (R02288, EC 3.5.2.7). Catalysed by imidazolonepropionase: hutI (IMCC3135_33660).
Step 4: N-Formimino-L-glutamate <=> N-Formyl-L-glutamate. Reaction R02286. No gene is listed for this step.
Step 5: N-Formyl-L-glutamate <=> L-Glutamate. Reaction R00525. No gene is listed for this step.

Reaction sequence 81 (genes listed for only part of it)
Step 1: 3,4-Dihydroxyphenylacetate <=> 2-Hydroxy-5-carboxymethylmuconate semialdehyde. 3,4-Dihydroxyphenylacetate + Oxygen <=> 2-Hydroxy-5-carboxymethylmuconate semialdehyde (R03303, EC 1.13.11.15). Catalysed by 3,4-dihydroxyphenylacetate 2,3-dioxygenase: hpcB (IMCC3135_16375).
Step 2: 2-Hydroxy-5-carboxymethylmuconate semialdehyde <=> 5-Carboxymethyl-2-hydroxymuconate. 2-Hydroxy-5-carboxymethylmuconate semialdehyde + NAD+ + H2O <=> 5-Carboxymethyl-2-hydroxymuconate + NADH + H+ (R04418, EC 1.2.1.60). Catalysed by 5-carboxymethyl-2-hydroxymuconic-semialdehyde dehydrogenase: amnC (IMCC3135_16370).
Step 3: 5-Carboxymethyl-2-hydroxymuconate <=> 5-Carboxy-2-oxohept-3-enedioate (R04379, EC 5.3.3.10). Catalysed by 5-carboxymethyl-2-hydroxymuconate isomerase: hpcD (IMCC3135_16365).
Step 4: 5-Carboxy-2-oxohept-3-enedioate <=> 2-Hydroxyhepta-2,4-dienedioate. Reaction R04380. No gene is listed for this step.
Step 5: 2-Hydroxyhepta-2,4-dienedioate <=> 2-Oxohept-3-enedioate. Reaction R04134. No gene is listed for this step.

Reaction sequence 82 (genes listed for only part of it)
Step 1: Pyruvate <=> (R)-2-Methylmalate. Reaction R07399. No gene is listed for this step.
Step 2: (R)-2-Methylmalate <=> 2-Methylmaleate. (R)-2-Methylmalate <=> 2-Methylmaleate + H2O (R03896, EC 4.2.1.35). Catalysed by 3-isopropylmalate/(R)-2-methylmalate dehydratase large subunit: leuC_1, leuC_2, leuC_3; 3-isopropylmalate/(R)-2-methylmalate dehydratase small subunit: leuD_1, leuD1_1, leuD1_2, leuD1_3.
Step 3: 2-Methylmaleate <=> D-erythro-3-Methylmalate. 2-Methylmaleate + H2O <=> D-erythro-3-Methylmalate (R03898, EC 4.2.1.35). Catalysed by 3-isopropylmalate/(R)-2-methylmalate dehydratase large subunit: leuC_1, leuC_2, leuC_3; 3-isopropylmalate/(R)-2-methylmalate dehydratase small subunit: leuD_1, leuD1_1, leuD1_2, leuD1_3.
Step 4: D-erythro-3-Methylmalate <=> 2-Oxobutanoate. 2-Oxobutanoate + CO2 + NADH + H+ <=> D-erythro-3-Methylmalate + NAD+ (R00994, EC 1.1.1.85). Catalysed by 3-isopropylmalate dehydrogenase: leuB_1, leuB_2, leuB_3, leuB_4.

Reaction sequence 83 (genes listed for only part of it)
Step 1: 5-(2-Hydroxyethyl)-4-methylthiazole <=> 4-Methyl-5-(2-phosphooxyethyl)thiazole. Reaction R04448. No gene is listed for this step.

This pathway is Metabolic pathways - Granulosicoccus antarcticus.
KEGG pathway gai01100
